One subsystem of AGORA2 Campylobacter coli 37 05, a genome-scale metabolic model of Campylobacter coli 37 05, version 2.01: 13 reactions and 21 genes.

1. 2-Aminomuconate Reductase, EC 1.5.1.-
   2-aminomuconate(2-) + Water + proton + Nicotinamide adenine dinucleotide phosphate - reduced => 2-oxoadipate(2-) + Nicotinamide adenine dinucleotide phosphate + Ammonium  (cytosol)
   Genes: FOC43_RS00105 [WP_002779346.1]

2. anthranilate synthase, EC 4.1.3.27
   chorismate + L-glutamine => anthranilate + L-glutamate + proton + Pyruvate  (cytosol)
   Genes: 887301.3.371_2_5.peg or 887301.3.372_1.peg

3. anthranilate phosphoribosyltransferase, EC 2.4.2.18
   anthranilate + 5-Phospho-alpha-D-ribose 1-diphosphate => Diphosphate + N-(5-Phospho-D-ribosyl)anthranilate  (cytosol)
   Genes: 887301.3.371_2_5.peg

4. phosphoribosylanthranilate isomerase, EC 5.3.1.24
   N-(5-Phospho-D-ribosyl)anthranilate <=> 1-(2-Carboxyphenylamino)-1-deoxy-D-ribulose 5-phosphate  (cytosol)
   Genes: 887301.3.370_6.peg

5. indole-3-glycerol-phosphate synthase, EC 4.1.1.48
   1-(2-Carboxyphenylamino)-1-deoxy-D-ribulose 5-phosphate + proton => C-(3-Indolyl)-glycerol 3-phosphate + Carbon dioxide + Water  (cytosol)
   Genes: 887301.3.420_9.peg

6. tryptophan synthase (indoleglycerol phosphate), EC 4.2.1.20
   C-(3-Indolyl)-glycerol 3-phosphate + L-serine => Glyceraldehyde 3-phosphate + Water + L-tryptophan  (cytosol)
   Genes: 887301.3.368_10.peg or 887301.3.369_11.peg

7. (1S,2R)-1-C-(indol-3-yl)glycerol 3-phosphate, EC 4.2.1.20
   C-(3-Indolyl)-glycerol 3-phosphate <=> Glyceraldehyde 3-phosphate + Indole  (cytosol)
   Genes: (CCO74_RS07205 and CCO74_RS07210) or CCO74_RS08365

8. tryptophan synthase (indole), EC 4.2.1.122, 4.2.1.20
   Indole + L-serine => Water + L-tryptophan  (cytosol)
   Genes: (CCO74_RS07205 and CCO74_RS07210) or CCO74_RS08365

9. anthranilate synthase 2, EC 4.1.3.27
   chorismate + Ammonium => anthranilate + Water + proton + Pyruvate  (cytosol)
   Genes: (CCO74_RS07195 and CCO74_RS07190) or (CCO74_RS04510 or prpB [WP_002778052.1])

10. 5-(2-Formylethyl)-4,6-dihydroxypicolinate: NADP+ Oxidoreductase
   5-(beta-Formylethyl)-4,6-dihydroxypicolinate + Water + Nicotinamide adenine dinucleotide phosphate <=> 5-(beta-Carboxyethyl)-4,6-dihydroxypicolinate + 2 proton + Nicotinamide adenine dinucleotide phosphate - reduced  (cytosol)
   Genes: CCO74_RS00470 or WP_002783302.1

11. 5-(2-Formylethyl)-4,6-dihydroxypicolinate: NAD+ Oxidoreductase
   5-(beta-Formylethyl)-4,6-dihydroxypicolinate + Water + Nicotinamide adenine dinucleotide <=> 5-(beta-Carboxyethyl)-4,6-dihydroxypicolinate + 2 proton + Nicotinamide adenine dinucleotide - reduced  (cytosol)
   Genes: CCO74_RS00470 or WP_002783302.1

12. Catalase, EC 1.11.1.6
   2 3-hydroxyanthranilate + 4 O2 => Cinnavalininate + 2 Hydrogen peroxide + 4 proton + 2 superoxide  (cytosol)
   Genes: CCO74_RS08605 or WP_002798038.1 or CCO74_RS04630 or WP_002823064.1

13. Picolinic Acid Decarboxylase, EC 4.1.1.45
   cis,cis-2-amino-3-(3-oxoprop-1-enyl)but-2-enedioate + proton => 2-aminomuconate 6-semialdehyde(1-) + Carbon dioxide  (cytosol)
   Genes: WP_002822807.1

Subsystem: Tryptophan metabolism